Pathway: Glycerolipid metabolism - Alteromonas sp. RW2A1
KEGG pathway altr00561
Organism: Alteromonas sp. RW2A1 (Prokaryotes > Bacteria > other Gammaproteobacteria > Alteromonas)
Projected from a reference pathway through KEGG orthologs, so not all of it need apply to this organism.
Class: Metabolism > Lipid metabolism

[Acylglycerol degradation (module M00098, partly present)]
1. Triacylglycerol => 1,2-Diacyl-sn-glycerol. Triacylglycerol + H2O <=> 1,2-Diacyl-sn-glycerol + Fatty acid (R02250, EC 3.1.1.3). Catalysed by triacylglycerol lipase: BM528_16700; TAG lipase / steryl ester hydrolase / phospholipase A2 / LPA acyltransferase: BM528_11990.
2. 1,2-Diacyl-sn-glycerol => 1-Acylglycerol. 1,2-Diacyl-sn-glycerol + H2O <=> 1-Acylglycerol + Fatty acid (R02687, EC 3.1.1.3). Catalysed by triacylglycerol lipase: BM528_16700; TAG lipase / steryl ester hydrolase / phospholipase A2 / LPA acyltransferase: BM528_11990.
3. 1-Acylglycerol => Glycerol. Reaction R01351. No gene is listed for this step.

[Further reactions]
- sn-Glycerol 3-phosphate => 1-Acyl-sn-glycerol 3-phosphate. sn-Glycerol 3-phosphate + Acyl-CoA <=> 1-Acyl-sn-glycerol 3-phosphate + CoA (R00851, EC 2.3.1.15). Catalysed by glycerol-3-phosphate O-acyltransferase: BM528_17690.
- 1-Acyl-sn-glycerol 3-phosphate => Phosphatidate. Phosphatidate + CoA <=> 1-Acyl-sn-glycerol 3-phosphate + Acyl-CoA (R02241, EC 2.3.1.51). Catalysed by 1-acyl-sn-glycerol-3-phosphate acyltransferase: BM528_14645; TAG lipase / steryl ester hydrolase / phospholipase A2 / LPA acyltransferase: BM528_11990.
- 1,2-Diacyl-sn-glycerol => Triacylglycerol. Triacylglycerol + CoA <=> 1,2-Diacyl-sn-glycerol + Acyl-CoA (R02251, EC 2.3.1.20). Catalysed by wax synthase / diacylglycerol O-acyltransferase: BM528_11975.
- Glycerol => sn-Glycerol 3-phosphate. ATP + Glycerol <=> ADP + sn-Glycerol 3-phosphate (R00847, EC 2.7.1.30). Catalysed by glycerol kinase: BM528_01140.
- Acyl phosphate + sn-Glycerol 3-phosphate => 1-Acyl-sn-glycerol 3-phosphate. Acyl phosphate + sn-Glycerol 3-phosphate <=> 1-Acyl-sn-glycerol 3-phosphate + Orthophosphate (R12241, EC 2.3.1.275). Catalysed by acyl phosphate:glycerol-3-phosphate acyltransferase: BM528_03295.
- Digalactosyl-diacylglycerol => 1,2-Diacyl-3-beta-D-galactosyl-sn-glycerol. Digalactosyl-diacylglycerol + H2O <=> 1,2-Diacyl-3-beta-D-galactosyl-sn-glycerol + D-Galactose (R04470, EC 3.2.1.22). Catalysed by alpha-galactosidase: BM528_01115.
- D-Glyceraldehyde <=> D-Glycerate. D-Glyceraldehyde + NAD+ + H2O <=> D-Glycerate + NADH + H+ (R01752, EC 1.2.1.3). Catalysed by aldehyde dehydrogenase (NAD+): BM528_02540.
- D-Glycerate => 3-Phospho-D-glycerate. ATP + D-Glycerate <=> ADP + 3-Phospho-D-glycerate (R01514, EC 2.7.1.31). Catalysed by D-glycerate 3-kinase: BM528_05555.
- Glycerol <=> D-Glyceraldehyde. Glycerol + NADP+ <=> D-Glyceraldehyde + NADPH + H+ (R01041, EC 1.1.1.2). Catalysed by alcohol dehydrogenase (NADP+): BM528_07055.
- Acyl-[acyl-carrier protein] => Acyl phosphate. Acyl-[acyl-carrier protein] + Orthophosphate <=> Acyl phosphate + Acyl-carrier protein (R12240, EC 2.3.1.274). Catalysed by phosphate acyltransferase: BM528_05930.
